Mada106 (Talon-Jost/SynCom): preQ0 biosynthesis
Organism: an organism or community that the file does not name
5 reactions and 1 gene.

- H2O + GTP -> 2 H+ + Formate + 7,8-Dihydroneopterin 3'-triphosphate in the cytosol. GTP 7,8-8,9-dihydrolase (EC 3.5.4.16), encoded by gnl_DSMZ_unitig_0_quiver_consensus_2641159_2640614.
- H2O + Formamidopyrimidine nucleoside triphosphate <-> H+ + Formate + 2,5-Diaminopyrimidine nucleoside triphosphate in the cytosol. formamidopyrimidine nucleoside triphosphate amidohydrolase (EC 3.5.4.16), encoded by gnl_DSMZ_unitig_0_quiver_consensus_2641159_2640614.
- 2,5-Diaminopyrimidine nucleoside triphosphate <-> 2,5-Diamino-6-(5'-triphosphoryl-3',4'-trihydroxy-2'-oxopentyl)- amino-4-oxopyrimidine in the cytosol. 2,5-Diaminopyrimidine nucleoside triphosphate mutase (EC 3.5.4.16), encoded by gnl_DSMZ_unitig_0_quiver_consensus_2641159_2640614.
- 2,5-Diamino-6-(5'-triphosphoryl-3',4'-trihydroxy-2'-oxopentyl)- amino-4-oxopyrimidine -> H2O + 7,8-Dihydroneopterin 3'-triphosphate in the cytosol. 2-Amino-4-hydroxy-6-(erythro-1,2,3-trihydroxypropyl) dihydropteridine triphosphate hydrolase (EC 3.5.4.16), encoded by gnl_DSMZ_unitig_0_quiver_consensus_2641159_2640614.
- H2O + GTP -> H+ + Formamidopyrimidine nucleoside triphosphate in the cytosol. GTP 8,9-hydrolase (EC 3.5.4.16), encoded by gnl_DSMZ_unitig_0_quiver_consensus_2641159_2640614.